Butanoate metabolism in Escherichia coli (strain SMS-3-5 / SECEC)
Subsystem of Path2Models BMID000000140355, a genome-scale metabolic model of Escherichia coli (strain SMS-3-5 / SECEC). It holds 26 reactions and 58 genes.
The model assigns no subsystems; reactions are grouped by the KEGG pathway of their KEGG reaction, so a group may be only a fragment of its pathway. Arrows are two-way because the pipeline did not curate directions.

reaction | equation | compartment | EC | gene rule | PMID
Butanoyl-CoA:oxygen 2-oxidoreductase | H(+) + crotonoyl-CoA(4-) + FADH2 <-> H(+) + butanoyl-CoA + FAD | intracellular | 1.3.3.6, 1.3.8.1, 1.3.8.7, 1.3.99.-, 1.3.99.2, 1.3.99.3 | EcSMS35_0233 | -
butanal:NAD+ oxidoreductase (CoA-acylating) | H(+) + NADH(2-) + butanoyl-CoA <-> butanal + CoA + NAD(+) | intracellular | 1.2.1.10, 1.2.1.57 | EcSMS35_0382 or EcSMS35_1901 | -
R03545 | H(+) + butanal + NADPH <-> butan-1-ol + NADP(+) | intracellular | 1.1.1.- | MetaCyc_GHHB_3294_MONOMER | -
R03544 | H(+) + NADH(2-) + butanal <-> butan-1-ol + NAD(+) | intracellular | 1.1.1.- | - | -
(S)-3-Hydroxybutanoyl-CoA:NAD+ oxidoreductase | H(+) + NADH(2-) + acetoacetyl-CoA(4-) <-> (S)-3-hydroxybutanoyl-CoA(4-) + NAD(+) | intracellular | 1.1.1.157, 1.1.1.211, 1.1.1.35 | EcSMS35_2500 or EcSMS35_4227 | -
(S)-3-Hydroxybutanoyl-CoA hydro-lyase | H2O + crotonoyl-CoA(4-) <-> (S)-3-hydroxybutanoyl-CoA(4-) | intracellular | 4.2.1.-, 4.2.1.116, 4.2.1.17, 4.2.1.55 | EcSMS35_2500 or EcSMS35_4227 or MetaCyc_GHHB_4670_MONOMER | -
(S)-3-Hydroxybutanoyl-CoA 3-epimerase | (R)-3-hydroxybutanoyl-CoA(4-) <-> (S)-3-hydroxybutanoyl-CoA(4-) | intracellular | 5.1.2.3 | EcSMS35_2500 or EcSMS35_4227 | -
(S)-3-Hydroxybutanoyl-CoA:NADP+ oxidoreductase | H(+) + acetoacetyl-CoA(4-) + NADPH <-> (S)-3-hydroxybutanoyl-CoA(4-) + NADP(+) | intracellular | 1.1.1.157, 1.1.1.35 | EcSMS35_2500 or EcSMS35_4227 | -
Succinate-semialdehyde:NADP+ oxidoreductase | 2 H(+) + succinate(2-) + NADPH <-> 4-oxobutanoate + H2O + NADP(+) | intracellular | 1.2.1.16, 1.2.1.79 | EcSMS35_2781 or MetaCyc_GHHB_1645_MONOMER or MetaCyc_GHHB_2778_MONOMER | -
butanal:NADP+ oxidoreductase (CoA-acylating) | H(+) + butanoyl-CoA + NADPH <-> butanal + CoA + NADP(+) | intracellular | 1.2.1.10, 1.2.1.57 | MetaCyc_GHHB_1899_MONOMER | -
Succinate-semialdehyde:NAD+ oxidoreductase | 2 H(+) + NADH(2-) + succinate(2-) <-> 4-oxobutanoate + H2O + NAD(+) | intracellular | 1.2.1.16, 1.2.1.24 | EcSMS35_2781 | -
(R)-Malate:NAD+ oxidoreductase (decarboxylating) | (R)-malate(2-) + NAD(+) <-> NADH(2-) + CO(2) + pyruvate | intracellular | 1.1.1.83 | EcSMS35_1388 | -
L-glutamate 1-carboxy-lyase (4-aminobutanoate-forming) | H(+) + L-glutamate <-> CO(2) + 4-aminobutanoate | intracellular | 4.1.1.15, 4.1.1.19 | EcSMS35_1680 or EcSMS35_3820 or MetaCyc_GHHB_1678_MONOMER or MetaCyc_GHHB_3816_MONOMER | -
4-aminobutanoate:2-oxoglutarate aminotransferase | 4-oxobutanoate + L-glutamate <-> 4-aminobutanoate + 2-oxoglutarate | intracellular | 2.6.1.19 | EcSMS35_1820 or EcSMS35_2782 or MetaCyc_GHHB_1818_MONOMER or MetaCyc_GHHB_2779_MONOMER | -
4-aminobutyrate transaminase (pyruvate dependent) | 4-oxobutanoate + L-alanine zwitterion <-> 4-aminobutanoate + pyruvate | intracellular | 2.6.1.-, 2.6.1.96 | EcSMS35_1820 or EcSMS35_2782 | -
pyruvate:pyruvate acetaldehydetransferase (decarboxylating) | H(+) + 2 pyruvate <-> CO(2) + 2-acetyllactate | intracellular | 2.2.1.6, 4.1.3.18 | EcSMS35_0083 or EcSMS35_0084 or EcSMS35_4037 or EcSMS35_4038 or EcSMS35_4134 or EcSMS35_4135 or MetaCyc_GHHB_83_MONOMER or MetaCyc_GHHB_84_MONOMER or MetaCyc_GHHB_4033_MONOMER or MetaCyc_GHHB_4034_MONOMER or MetaCyc_GHHB_4129_MONOMER or MetaCyc_GHHB_4130_MONOMER | -
pyruvate:ferredoxin 2-oxidoreductase (CoA-acetylating) | H(+) + CO(2) + reduced ferredoxin + acetyl-CoA(4-) <-> CoA + oxidized ferredoxin + pyruvate | intracellular | 1.2.7.-, 1.2.7.1 | EcSMS35_0124 or EcSMS35_0125 or EcSMS35_0126 or EcSMS35_0848 or EcSMS35_2218 or EcSMS35_3410 or EcSMS35_4398 or EcSMS35_1775 | -
Acetyl-CoA:formate C-acetyltransferase | CoA + pyruvate <-> acetyl-CoA(4-) + formate | intracellular | 1.97.1.4, 2.3.1.54 | EcSMS35_0848 or EcSMS35_2218 or EcSMS35_3410 or EcSMS35_4398 or EcSMS35_0124 or EcSMS35_0125 or EcSMS35_0126 or MetaCyc_GHHB_846_MONOMER or MetaCyc_GHHB_2216_MONOMER or MetaCyc_GHHB_3407_MONOMER or MetaCyc_GHHB_4392_MONOMER | -
Acetyl-CoA:acetyl-CoA C-acetyltransferase | CoA + acetoacetyl-CoA(4-) <-> 2 acetyl-CoA(4-) | intracellular | 2.3.1.16, 2.3.1.9 | EcSMS35_2373 or EcSMS35_2992 | -
Butanoyl-CoA:acetate CoA-transferase | acetyl-CoA(4-) + butyrate <-> butanoyl-CoA + acetate | intracellular | 2.8.3.8 | EcSMS35_2370 or EcSMS35_2371 or MetaCyc_GHHB_2368_MONOMER | -
Butanoyl-CoA:(acceptor) 2,3-oxidoreductase | H(+) + NADH(2-) + crotonoyl-CoA(4-) <-> butanoyl-CoA + NAD(+) | intracellular | 1.3.1.44, 1.3.8.1, 1.3.99.2 | EcSMS35_0233 | -
Butanoate:CoA ligase (AMP-forming) | diphosphate(3-) + AMP + butanoyl-CoA <-> CoA + ATP + butyrate | intracellular | 6.2.1.2, 6.2.1.30 | EcSMS35_2370 or EcSMS35_2371 | -
Succinate:ubiquinone oxidoreductase | succinate(2-) + Ubiquinone <-> Ubiquinol + fumarate(2-) | intracellular | 1.3.5.1 | EcSMS35_0734 or EcSMS35_0735 or EcSMS35_0736 or EcSMS35_0737 or EcSMS35_4622 or EcSMS35_4623 or EcSMS35_4624 or EcSMS35_4625 | -
Maleate cis-trans-isomerase | fumarate(2-) <-> maleate(2-) | intracellular | 5.2.1.1 | - | -
(3R)-3-Hydroxybutanoyl-CoA hydro-lyase | H2O + crotonoyl-CoA(4-) <-> (R)-3-hydroxybutanoyl-CoA(4-) | intracellular | 1.1.1.36, 4.2.1.55 | - | -
R03937 | 4 H(+) + H2O + trans-glutaconyl-CoA <-> 3 H(+) + 2-Hydroxyglutaryl-CoA | intracellular | 4.2.1.- | MetaCyc_GHHB_4872_MONOMER | -